biotin biosynthesis I in an organism or community that the file does not name
Subsystem of bin40.fa_assembly.RAST.mdl (vicru93/Community-scale-metabolic-modelling-in-AD), a genome-scale metabolic model of an organism or community that the file does not name. It holds 5 reactions and 10 genes.
The model file names no subsystems; reactions are grouped by the subsystem or pathway that their identifiers have in BiGG, VMH, KEGG or MetaCyc, so a group may be only a fragment of its pathway.

1. 3-oxo-glutaryl-[acp] methyl ester synthase (rxn47768_c0)
   Malonyl-acyl-carrierprotein- + Malonyl-acp-methyl-ester ⇌ CO2 + ACP + 3-Ketoglutaryl-ACP-methyl-ester  (cytosol)
   Genes: bin40.fa_assembly.RAST.CDS.2030_mRNA and bin40.fa_assembly.RAST.CDS.1372 and bin40.fa_assembly.RAST.CDS.2766_mRNA and bin40.fa_assembly.RAST.CDS.2766 and bin40.fa_assembly.RAST.CDS.1372_mRNA and bin40.fa_assembly.RAST.CDS.2030

2. 3-oxo-glutaryl-[acp] methyl ester reductase (rxn21857_c0), EC 1.1.1.100
   NADPH + H+ + 3-Ketoglutaryl-ACP-methyl-ester ⇌ NADP + 3-Hydroxyglutaryl-ACP-methyl-ester  (cytosol)
   Genes: bin40.fa_assembly.RAST.CDS.1371 and bin40.fa_assembly.RAST.CDS.2764

3. RXN-11477 (rxn21858_c0), EC 4.2.1.59
   3-Hydroxyglutaryl-ACP-methyl-ester → H2O + Enoylglutaryl-ACP-methyl-esters  (cytosol)
   Genes: bin40.fa_assembly.RAST.CDS.2451_mRNA and bin40.fa_assembly.RAST.CDS.2451

4. 3-oxo-pimeloyl-[acp] methyl ester reductase (rxn21861_c0), EC 1.1.1.100
   NADPH + H+ + 3-Ketopimeloyl-ACP-methyl-esters ⇌ NADP + 3-hydroxypimeloyl-ACP-methyl-esters  (cytosol)
   Genes: bin40.fa_assembly.RAST.CDS.1371 and bin40.fa_assembly.RAST.CDS.2764

5. RXN-11481 (rxn21862_c0), EC 4.2.1.59
   3-hydroxypimeloyl-ACP-methyl-esters → H2O + Enoylpimeloyl-ACP-methyl-esters  (cytosol)
   Genes: bin40.fa_assembly.RAST.CDS.2451_mRNA and bin40.fa_assembly.RAST.CDS.2451